Lysine metabolism in Homo sapiens
Subsystem of Generic genome-scale metabolic model of Homo sapiens (QuantitativeBiology/ai-hackathon-humangem), a genome-scale metabolic model of Homo sapiens. It holds 42 reactions and 50 genes.

- 3-hydroxy-N6,N6,N6-trimethyl-L-lysine + H+ => 4-trimethylammoniobutanal + glycine in the mitochondria. Glycine Hydroxymethyltransferase, Mitochondrial (EC 2.1.2.1), encoded by SHMT2. PMID 627563.
- 2-oxoadipate + glutamate <=> AKG + L-2-aminoadipate in the cytosol. L-2-aminoadipate:2-oxoglutarate aminotransferase (EC 2.6.1.39), encoded by AADAT. PMID 8087205.
- AKG + N6,N6,N6-trimethyl-L-lysine + O2 => 3-hydroxy-N6,N6,N6-trimethyl-L-lysine + CO2 + succinate in the cytosol. trimethyllysine hydroxylase, epsilon (AKG) (EC 1.14.11.8), encoded by TMLHE.
- 3-hydroxy-N6,N6,N6-trimethyl-L-lysine + H+ => 4-trimethylammoniobutanal + glycine in the cytosol. serine hydroxymethyltransferase (3-hydroxy-N6,N6,N6-trimethyl-L-lysine) (EC 2.1.2.1), encoded by SHMT1.
- 4-trimethylammoniobutanal + H2O + NAD+ => gamma-butyrobetaine + 2 H+ + NADH in the cytosol. 4-Trimethylammoniobutanal:NAD+ 1-oxidoreductase (EC 1.2.1.47), encoded by ALDH9A1.
- AKG + gamma-butyrobetaine + O2 => CO2 + L-carnitine + succinate in the cytosol. gamma-butyrobetaine hydroxylase (AKG) (EC 1.14.11.1), encoded by BBOX1.
- [protein]-L-lysine + AKG + O2 => CO2 + procollagen-5-hydroxy-L-lysine + succinate in the cytosol. [procollagen]-L-lysine,2-oxoglutarate:oxygen oxidoreductase (5-hydroxylating) (EC 1.14.11.4), encoded by PLOD1 or PLOD3 or PLOD2.
- procollagen-5-hydroxy-L-lysine + UDP-galactose => 5-(D-galactosyloxy)-L-lysine-procollagen + H+ + UDP in the cytosol. UDP-alpha-D-galactose:procollagen-5-hydroxy-L-lysine D-galactosyltransferase (EC 2.4.1.50), encoded by PLOD3 or COLGALT1 or COLGALT2.
- 5-(D-galactosyloxy)-L-lysine-procollagen + UDP-glucose => 1,2-D-glucosyl-5-D-(galactosyloxy)-L-lysine-procollagen + H+ + UDP in the cytosol. UDPglucose:5-(D-galactosyloxy)-L-lysine-procollagen D-glucosyltransferase (EC 2.4.1.66), encoded by PLOD3.
- 1-piperideine-6-carboxylate + H+ + H2O <=> 2-aminoadipate 6-semialdehyde in the cytosol. (S)-2-amino-6-oxohexanoate hydro-lyase (spontaneous) (EC 1.14.17.1), no gene assigned. PMID 3443096, 3443096, 7759508, 7759508, 9763470, 3443096, 7759508, 3443096, 9763470, 7759508, 3443096, 9763470, 7759508, 9763470, 3443096, 9763470, 7759508, 3443096, 3443096, 9763470, 7759508, 9763470, 7759508, 3443096, 9763470, 7759508, 3443096, 9763470, 7759508, 9763470.
- 2-aminoadipate 6-semialdehyde + H2O + NAD+ => 2 H+ + L-2-aminoadipate + NADH in the cytosol. L-2-aminoadipate-6-semialdehyde:NAD+ 6-oxidoreductase (EC 1.2.1.31), encoded by ALDH7A1. PMID 2160277.
- FAD + H2O + lysine => 6-amino-2-oxohexanoate + FADH2 + H+ + NH3 in the peroxisome. L-lysine:oxygen 2-oxidoreductase (deaminating), no gene assigned.
- 6-amino-2-oxohexanoate => delta1-piperideine-2-carboxylate + H2O in the peroxisome. 6-amino-2-oxohexanoate to delta1-piperideine-2-carboxylate conversion, no gene assigned.
- delta1-piperideine-2-carboxylate + H+ + NADH => L-pipecolate + NAD+ in the peroxisome. L-pipecolate:NAD+ 2-oxidoreductase, no gene assigned.
- FAD + L-pipecolate => 1-piperideine-6-carboxylate + FADH2 + H+ in the peroxisome. L-Pipecolate:oxygen 1,6-oxidoreductase (EC 1.5.3.1, 1.5.3.7), encoded by PIPOX.
- [protein]-L-lysine + SAM => H+ + histone-N6-methyl-L-lysine + SAH in the nucleus. [histone H3]-lysine(4) N-trimethyltransferase ([protein]-L-lysine) (EC 2.1.1.354), encoded by (KMT2C and KMT2B) or (KMT2C and KMT2D) or SETD1A or SUV39H1 or DOT1L or EZH2 or EZH1 or NSD2 or KMT5B or ASH1L or KMT2A or KMT5C or SETDB2 or SETD1B or SETDB1 or SETD7 or NSD3 or SUV39H2 or NSD1 or SETMAR or EHMT1 or SETD2 or KMT5A or EHMT2.
- H+ + histone-N6-methyl-L-lysine + SAH <=> histone-L-lysine + SAM in the nucleus. S-Adenosyl-L-methionine:histone-L-lysine N6-methyltransferase (EC 2.1.1.354), encoded by (KMT2C and KMT2B) or (KMT2C and KMT2D) or SETD1A or SUV39H1 or DOT1L or EZH2 or EZH1 or NSD2 or KMT5B or ASH1L or KMT2A or KMT5C or SETDB2 or SETD1B or SETDB1 or SETD7 or NSD3 or SUV39H2 or NSD1 or SETMAR or EHMT1 or SETD2 or KMT5A or SMYD3 or EHMT2.
- histone-N6-methyl-L-lysine + SAM => [protein]-N6,N6-dimethyl-L-lysine + H+ + SAH in the nucleus. [histone H3]-lysine(4) N-trimethyltransferase (histone-N6-methyl-L-lysine) (EC 2.1.1.354), encoded by (KMT2C and KMT2B) or (KMT2C and KMT2D) or SETD1A or SUV39H1 or DOT1L or EZH2 or EZH1 or NSD2 or KMT5B or ASH1L or KMT2A or KMT5C or SETDB2 or SETD1B or SETDB1 or SETD7 or NSD3 or SUV39H2 or NSD1 or SETMAR or EHMT1 or SETD2 or KMT5A or EHMT2.
- [protein]-N6,N6-dimethyl-L-lysine + SAM => [protein]-N6,N6,N6-trimethyl-L-lysine + H+ + SAH in the nucleus. S-adenosyl-L-methionine:cytochrome-c-L-lysine N6-methyltransferase (EC 2.1.1.354), encoded by (KMT2C and KMT2B) or (KMT2C and KMT2D) or SETD1A or SUV39H1 or DOT1L or EZH2 or EZH1 or NSD2 or KMT5B or ASH1L or KMT2A or KMT5C or SETDB2 or SETD1B or SETDB1 or SETD7 or NSD3 or SUV39H2 or NSD1 or SETMAR or EHMT1 or SETD2 or KMT5A or EHMT2.
- [protein]-N6,N6,N6-trimethyl-L-lysine + H2O => [protein] + H+ + N6,N6,N6-trimethyl-L-lysine in the endoplasmic reticulum. signal peptidase I ([protein]-N6,N6,N6-trimethyl-L-lysine) (EC 3.4.21.89, 3.4.-.-), encoded by SPCS1 and SPCS2 and SPCS3 and SEC11A and SEC11C.
- 2-oxoadipate + H+ + NADH <=> NAD+ + 2-hydroxyadipic acid in the cytosol. Hydroxylation of 2-Oxoadipate (EC 1.1.1.172), no gene assigned. PMID 21962087.
- H2O + Acetyl-L-Lysine <=> acetate + lysine in the cytosol. Hydrolysis of Acetyl-Lysine (EC 3.5.1.17), no gene assigned. PMID 21962087.
- [protein] + lysine => [protein]-L-lysine + H2O in the cytosol. [protein] to [protein]-L-lysine conversion, no gene assigned.
- [protein]-L-lysine + SAM => [protein]-N6-methyl-L-lysine + H+ + SAH in the cytosol. [histone H3]-lysine(4) N-trimethyltransferase ([protein]-L-lysine) (EC 2.1.1.354), encoded by (KMT2C and KMT2B) or (KMT2C and KMT2D) or SETD1A or SUV39H1 or DOT1L or NSD2 or KMT5B or ASH1L or KMT2A or KMT5C or SETDB2 or SETD1B or SETDB1 or SETD7 or NSD3 or SUV39H2 or NSD1 or SETMAR or EHMT1 or SETD2 or KMT5A or SMYD3 or EHMT2.
- [protein]-N6-methyl-L-lysine + SAM => [protein]-N6,N6-dimethyl-L-lysine + H+ + SAH in the cytosol. S-adenosyl-L-methionine:cytochrome-c-L-lysine N6-methyltransferase (EC 2.1.1.354), encoded by (KMT2C and KMT2B) or (KMT2C and KMT2D) or SETD1A or SUV39H1 or DOT1L or NSD2 or KMT5B or ASH1L or KMT2A or KMT5C or SETDB2 or SETD1B or SETDB1 or SETD7 or NSD3 or SUV39H2 or NSD1 or SETMAR or EHMT1 or SETD2 or KMT5A or SMYD3 or EHMT2.
- [protein]-N6,N6-dimethyl-L-lysine + SAM => [protein]-N6,N6,N6-trimethyl-L-lysine + H+ + SAH in the cytosol. S-adenosyl-L-methionine:cytochrome-c-L-lysine N6-methyltransferase (EC 2.1.1.354), encoded by (KMT2C and KMT2B) or (KMT2C and KMT2D) or SETD1A or SUV39H1 or DOT1L or NSD2 or KMT5B or ASH1L or KMT2A or KMT5C or SETDB2 or SETD1B or SETDB1 or SETD7 or NSD3 or SUV39H2 or NSD1 or SETMAR or EHMT1 or SETD2 or KMT5A or SMYD3 or EHMT2.
- [protein]-N6,N6,N6-trimethyl-L-lysine + H2O => [protein] + H+ + N6,N6,N6-trimethyl-L-lysine in the cytosol. signal peptidase I ([protein]-N6,N6,N6-trimethyl-L-lysine) (EC 3.4.21.89, 3.4.-.-), encoded by SPCS1 and SPCS2 and SPCS3 and SEC11A and SEC11C.
- carbamoyl-phosphate + lysine <=> H+ + Pi + Homocitrulline in the cytosol. Formation of Homocitrulline (EC 2.1.3.8), no gene assigned. PMID 21962087.
- acetyl-CoA + lysine => CoA + H+ + Acetyl-L-Lysine in the mitochondria. Acetylation of Lysine, no gene assigned. PMID 21962087.
- AKG + H+ + lysine + NADPH => H2O + NADP+ + saccharopine in the mitochondria. N6-(L-1,3-Dicarboxypropyl)-L-lysine:NADP+ oxidoreductase (L-lysine-forming) (EC 1.5.1.8), encoded by AASS.
- H2O + NAD+ + saccharopine => 2-aminoadipate 6-semialdehyde + glutamate + H+ + NADH in the mitochondria. N6-(L-1,3-Dicarboxypropyl)-L-lysine:NAD+ oxidoreductase (EC 1.5.1.9), encoded by AASS or SCCPDH. PMID 235294, 4774398.
- 2-aminoadipate 6-semialdehyde + H2O + NAD+ => 2 H+ + L-2-aminoadipate + NADH in the mitochondria. L-2-aminoadipate-6-semialdehyde:NAD+ 6-oxidoreductase (EC 1.2.1.31), encoded by ALDH7A1.
- 2-oxoadipate + glutamate <=> AKG + L-2-aminoadipate in the mitochondria. L-2-aminoadipate:2-oxoglutarate aminotransferase (EC 2.6.1.39), encoded by AADAT. PMID 8087205.
- H2O + NADP+ + saccharopine => 2-aminoadipate 6-semialdehyde + glutamate + H+ + NADPH in the mitochondria. N6-(L-1,3-Dicarboxypropyl)-L-lysine:NADP+ oxidoreductase (EC 1.5.1.10), encoded by AASS. PMID 2117549.
- lipoamide + 2-(4-carboxy-1-hydroxybutyl)thiamine diphosphate => S-glutaryldihydrolipoamide + thiamin-PP in the mitochondria. oxoglutarate dehydrogenase (succinyl-transferring) (lipoamide) (EC 1.2.4.2), encoded by (OGDH and DLST) or (DHTKD1 and DLST). PMID 28757203, 32160276.
- CoA + S-glutaryldihydrolipoamide => dihydrolipoamide + glutaryl-CoA in the mitochondria. Glutaryl-CoA:dihydrolipoamide S-succinyltransferase (EC 2.3.1.61), encoded by DLST. PMID 9620315, 28757203, 32160276.
- FAD + glutaryl-CoA => FADH2 + trans-delta-2-glutaryl-CoA in the mitochondria. glutaryl-CoA to trans-delta-2-glutaryl-CoA conversion, no gene assigned. PMID 16573641, 18348873, 16111821. https://www.springer.com/gp/book/9789400957800
- H2O + trans-delta-2-glutaryl-CoA => 3-hydroxy-glutaryl-CoA in the mitochondria. AU RNA binding methylglutaconyl-CoA hydratase (EC 4.2.1.-), encoded by AUH. PMID 16573641, 18348873, 16111821. https://www.springer.com/gp/book/9789400957800
- H2O + 3-hydroxy-glutaryl-CoA => CoA + H+ + 3-Hydroxy-Glutarate in the mitochondria. Formation of 3-Hydroxy-Glutarate, no gene assigned. PMID 16573641, 18348873, 16111821. https://www.springer.com/gp/book/9789400957800
- FAD + glutaryl-CoA => FADH2 + glutaconyl-CoA in the mitochondria. Formation of glutaconyl-CoA, no gene assigned. PMID 16573641, 18348873, 16111821, 15922108. https://www.springer.com/gp/book/9789400957800
- H2O + glutaconyl-CoA => CoA + H+ + Glutaconate in the mitochondria. Formation of Glutaconic Acid, no gene assigned. PMID 16573641, 18348873, 16111821, 15922108. https://www.springer.com/gp/book/9789400957800
- 2-oxoadipate + H+ + thiamin-PP => CO2 + 2-(4-carboxy-1-hydroxybutyl)thiamine diphosphate in the mitochondria. 2-oxoadipate decarboxylation (EC 1.2.4.-), encoded by OGDH or DHTKD1. PMID 29752936.